aurofusarin biosynthesis in an organism or community that the file does not name
Subsystem of Generated from BioCyc Pathway/Genome Database (bernardnguyen/RetSynth), a genome-scale metabolic model of an organism or community that the file does not name. It holds 20 reactions and 6 genes.

reaction | equation | compartment | EC | gene rule | PMID
RXN-16926-CPD-18244/NAD//CPD-18245/NADH/PROTON.37. | dimeric 9-hydroxyrubrofusarin + 2 NAD+ → aurofusarin + 2 NADH + 2 H+ | CCO-CYTOSOL | 1.1.1.- | G-44160 | -
RXN-16926-CPD-18244/NADP//CPD-18245/NADPH/PROTON.39. | dimeric 9-hydroxyrubrofusarin + 2 NADP+ → aurofusarin + 2 NADPH + 2 H+ | CCO-CYTOSOL | 1.1.1.- | G-44160 | -
RXN-16929-CPD-18247/NAD//CPD-18248/NADH/PROTON.37. | dimeric rubrofusarin-9-hydroxyrubrofusarin + NAD+ → fuscofusarin + NADH + H+ | CCO-CYTOSOL | 1.1.1.- | G-44160 | -
RXN-16930-CPD-18248/NADH/PROTON/OXYGEN-MOLECULE//CPD-18249/NAD/WATER.59. | fuscofusarin + NADH + H+ + oxygen → dimeric 9-hydroxyrubrofusarin-fuscofusarin + NAD+ + H2O | CCO-CYTOSOL | 1.14.13.- | G-44159 | -
RXN-16931-CPD-18249/NAD//CPD-18245/NADH/PROTON.37. | dimeric 9-hydroxyrubrofusarin-fuscofusarin + NAD+ → aurofusarin + NADH + H+ | CCO-CYTOSOL | 1.1.1.- | G-44160 | -
RXN-16931-CPD-18249/NADP//CPD-18245/NADPH/PROTON.39. | dimeric 9-hydroxyrubrofusarin-fuscofusarin + NADP+ → aurofusarin + NADPH + H+ | CCO-CYTOSOL | 1.1.1.- | G-44160 | -
RXN-16930-CPD-18248/NADPH/PROTON/OXYGEN-MOLECULE//CPD-18249/NADP/WATER.61. | fuscofusarin + NADPH + H+ + oxygen → dimeric 9-hydroxyrubrofusarin-fuscofusarin + NADP+ + H2O | CCO-CYTOSOL | 1.14.13.- | G-44159 | -
RXN-16929-CPD-18247/NADP//CPD-18248/NADPH/PROTON.39. | dimeric rubrofusarin-9-hydroxyrubrofusarin + NADP+ → fuscofusarin + NADPH + H+ | CCO-CYTOSOL | 1.1.1.- | G-44160 | -
RXN-16922 | YWA1 → nor-rubrofusarin + H2O | CCO-CYTOSOL | 4.2.1.- | G-44156 | -
RXN-16923 | nor-rubrofusarin + S-adenosyl-L-methionine → rubrofusarin + S-adenosyl-L-homocysteine + H+ | CCO-CYTOSOL | 2.1.1.- | G-44157 | -
RXN-16924-CPD-18242/NADH/PROTON/OXYGEN-MOLECULE//CPD-18243/NAD/WATER.59. | rubrofusarin + NADH + H+ + oxygen → 9-hydroxyrubrofusarin + NAD+ + H2O | CCO-CYTOSOL | 1.14.13.- | G-44159 | -
RXN-16925-CPD-18243/NADH/OXYGEN-MOLECULE/PROTON//CPD-18244/NAD/WATER.59. | 2 9-hydroxyrubrofusarin + NADH + oxygen + H+ → dimeric 9-hydroxyrubrofusarin + NAD+ + 2 H2O | CCO-CYTOSOL | 1.10.3.-, 1.14.21.- | G-44158 | -
RXN-16925-CPD-18243/NADPH/OXYGEN-MOLECULE/PROTON//CPD-18244/NADP/WATER.61. | 2 9-hydroxyrubrofusarin + NADPH + oxygen + H+ → dimeric 9-hydroxyrubrofusarin + NADP+ + 2 H2O | CCO-CYTOSOL | 1.10.3.-, 1.14.21.- | G-44158 | -
RXN-16924-CPD-18242/NADPH/PROTON/OXYGEN-MOLECULE//CPD-18243/NADP/WATER.61. | rubrofusarin + NADPH + H+ + oxygen → 9-hydroxyrubrofusarin + NADP+ + H2O | CCO-CYTOSOL | 1.14.13.- | G-44159 | -
RXN-16927-CPD-18242/NADH/OXYGEN-MOLECULE/PROTON//CPD-18246/NAD/WATER.59. | 2 rubrofusarin + NADH + oxygen + H+ → dimeric rubrofusarin + NAD+ + 2 H2O | CCO-CYTOSOL | 1.10.3.-, 1.14.21.- | G-44158 | -
RXN-16928-CPD-18246/NADH/PROTON/OXYGEN-MOLECULE//CPD-18247/NAD/WATER.59. | dimeric rubrofusarin + NADH + H+ + oxygen → dimeric rubrofusarin-9-hydroxyrubrofusarin + NAD+ + H2O | CCO-CYTOSOL | 1.14.13.- | G-44159 | -
RXN-16928-CPD-18246/NADPH/PROTON/OXYGEN-MOLECULE//CPD-18247/NADP/WATER.61. | dimeric rubrofusarin + NADPH + H+ + oxygen → dimeric rubrofusarin-9-hydroxyrubrofusarin + NADP+ + H2O | CCO-CYTOSOL | 1.14.13.- | G-44159 | -
RXN-16927-CPD-18242/NADPH/OXYGEN-MOLECULE/PROTON//CPD-18246/NADP/WATER.61. | 2 rubrofusarin + NADPH + oxygen + H+ → dimeric rubrofusarin + NADP+ + 2 H2O | CCO-CYTOSOL | 1.10.3.-, 1.14.21.- | G-44158 | -
RXN-16920 | acetyl-CoA + 6 malonyl-CoA + a holo-[acyl-carrier protein] + 6 H+ → 3,5,7,9,11,13-hexaoxotetradecanoyl-[acp] + 7 CoA + 6 CO2 | CCO-CYTOSOL | 2.3.1.- | G-44155 | -
RXN-16921 | 3,5,7,9,11,13-hexaoxotetradecanoyl-[acp] → YWA1 + a holo-[acyl-carrier protein] + H2O | CCO-CYTOSOL | 2.3.1.- | G-44155 | -

Genes: G-44160, G-44156, G-44158, G-44159, G-44155, G-44157